Organism: Homo sapiens
Category: Metabolic

## Reactions
1. NADH + Dihydroxyacetone phosphate + Hydrogen Ion => NAD + Glycerol 3-phosphate; catalyst: Glycerol-3-phosphate dehydrogenase [NAD(+)], cytoplasmic (GPD1)
2. Eicosapentaenoyl-CoA + Glycerol 3-phosphate => Coenzyme A + LPA(20:5(5Z,8Z,11Z,14Z,17Z)/0:0); catalyst: Glycerol-3-phosphate acyltransferase 1, mitochondrial (GPAM)
3. Tetradecanoyl-CoA + LPA(20:5(5Z,8Z,11Z,14Z,17Z)/0:0) => Coenzyme A + PA(20:5(5Z,8Z,11Z,14Z,17Z)/14:0); catalyst: 1-acyl-sn-glycerol-3-phosphate acyltransferase alpha (AGPAT1)
4. Water + PA(20:5(5Z,8Z,11Z,14Z,17Z)/14:0) => DG(20:5(5Z,8Z,11Z,14Z,17Z)/14:0/0:0) + Phosphate; catalyst: Phosphatidate phosphatase LPIN1 (LPIN1)
5. Clupanodonoyl-CoA + DG(20:5(5Z,8Z,11Z,14Z,17Z)/14:0/0:0) => Coenzyme A + TG(20:5(5Z,8Z,11Z,14Z,17Z)/14:0/22:5(7Z,10Z,13Z,16Z,19Z)); catalyst: Diacylglycerol O-acyltransferase 1 (DGAT1)

## Linked pathways
Glycolysis via Dihydroxyacetone phosphate

## Proteins
Glycerol-3-phosphate acyltransferase 1, mitochondrial (GPAM, Q9HCL2); Glycerol-3-phosphate dehydrogenase [NAD(+)], cytoplasmic (GPD1, P21695); 1-acyl-sn-glycerol-3-phosphate acyltransferase alpha (AGPAT1, Q99943); Diacylglycerol O-acyltransferase 1 (DGAT1, O75907); Phosphatidate phosphatase LPIN1 (LPIN1, Q14693)

## Metabolites
Clupanodonoyl-CoA; Coenzyme A; DG(20:5(5Z,8Z,11Z,14Z,17Z)/14:0/0:0); Dihydroxyacetone phosphate; Eicosapentaenoyl-CoA; Glycerol 3-phosphate; Hydrogen Ion; LPA(20:5(5Z,8Z,11Z,14Z,17Z)/0:0); NAD; NADH; PA(20:5(5Z,8Z,11Z,14Z,17Z)/14:0); Phosphate; TG(20:5(5Z,8Z,11Z,14Z,17Z)/14:0/22:5(7Z,10Z,13Z,16Z,19Z)); Tetradecanoyl-CoA; Water

## Description
A triglyceride (TG, triacylglycerol, TAG, or triacylglyceride) is an ester derived from glycerol and three fatty acids. Triglycerides are the main constituents of body fat in humans and other animals, as well as vegetable fat. They are also present in the blood to enable the bidirectional transference of adipose fat and blood glucose from the liver, and are a major component of human skin oils. (Wikipedia) De novo biosynthesis of triglycerides is also known as the phosphatidic acid pathway, and it is mainly associated with the liver and adipose tissue. All membrane-localized enzymes are coloured dark green in the image. First, dihydroxyacetone phosphate (or glycerone phosphate) from glycolysis is used by the cytosolic enzyme glycerol-3-phosphate dehydrogenase [NAD(+)] to synthesize sn-glycerol 3-phosphate. Second, the mitochondrial outer membrane enzyme glycerol-3-phosphate acyltransferase esterifies an acyl-group to the sn-1 position of sn-glycerol 3-phosphate to form 1-acyl-sn-glycerol 3-phosphate (lysophosphatidic acid or LPA). The next three steps are localized to the endoplasmic reticulum membrane. The enzyme 1-acyl-sn-glycerol-3-phosphate acyltransferase converts LPA into phosphatidic acid (1,2-diacyl-sn-glycerol 3-phosphate) by esterifying an acyl-group to the sn-2 position of the glycerol backbone. Next, magnesium-dependent phosphatidate phosphatase catalyzes the conversion of phosphatidic acid into diacylglycerol. Last, the enzyme diacylglycerol O-acyltransferase synthesizes triacylglycerol from diacylglycerol and a fatty acyl-CoA.

## References
PMID 18238778, PMID 21873652, PMID 16214399, PMID 8944226, PMID 24549054, PMID 7772607, PMID 14702039, PMID 17974005

Pathway: De Novo Triacylglycerol Biosynthesis TG(20:5(5Z,8Z,11Z,14Z,17Z)/14:0/22:5(7Z,10Z,13Z,16Z,19Z)) (SMP0026012, PW026887)